A KEGG organism pathway
Organism: Aeromonas hydrophila AH10 (Prokaryotes > Bacteria > other Gammaproteobacteria > Aeromonas)
Genes are placed on KEGG's reference pathway by orthology. The organism may not use every step.

## Reaction sequence 1
(1) Pyruvate => (S)-2-Acetolactate. (S)-2-Acetolactate + CO2 <=> 2 Pyruvate (R00226, EC 2.2.1.6). Catalysed by acetolactate synthase I/II/III large subunit: VU14_00835, VU14_17055, VU14_18075; acetolactate synthase I/III small subunit: ilvH (VU14_18070); acetolactate synthase II small subunit: VU14_00840.
(2) (S)-2-Acetolactate <=> 3-Hydroxy-3-methyl-2-oxobutanoic acid (R05071, EC 1.1.1.86). Catalysed by ketol-acid reductoisomerase: VU14_21705.
(3) 3-Hydroxy-3-methyl-2-oxobutanoic acid => (R)-2,3-Dihydroxy-3-methylbutanoate. (R)-2,3-Dihydroxy-3-methylbutanoate + NADP+ <=> 3-Hydroxy-3-methyl-2-oxobutanoic acid + NADPH + H+ (R04440, EC 1.1.1.86). Catalysed by ketol-acid reductoisomerase: VU14_21705.
  Alternative to steps 2-3: (S)-2-Acetolactate => (R)-2,3-Dihydroxy-3-methylbutanoate. (R)-2,3-Dihydroxy-3-methylbutanoate + NADP+ <=> (S)-2-Acetolactate + NADPH + H+ (R04439, EC 1.1.1.86). Catalysed by ketol-acid reductoisomerase: VU14_21705.
(4) (R)-2,3-Dihydroxy-3-methylbutanoate => 3-Methyl-2-oxobutanoic acid. (R)-2,3-Dihydroxy-3-methylbutanoate <=> 3-Methyl-2-oxobutanoic acid + H2O (R04441, EC 4.2.1.9). Catalysed by dihydroxy-acid dehydratase: VU14_00850.
(5) 3-Methyl-2-oxobutanoic acid <=> L-Valine. L-Valine + 2-Oxoglutarate <=> 3-Methyl-2-oxobutanoic acid + L-Glutamate (R01214, EC 2.6.1.42). Catalysed by branched-chain amino acid aminotransferase: VU14_00845.
(6) New starting compound: 2-Oxobutanoate => (S)-2-Aceto-2-hydroxybutanoate. Pyruvate + 2-Oxobutanoate <=> (S)-2-Aceto-2-hydroxybutanoate + CO2 (R08648, EC 2.2.1.6). Catalysed by acetolactate synthase I/II/III large subunit: VU14_00835, VU14_17055, VU14_18075; acetolactate synthase I/III small subunit: ilvH; acetolactate synthase II small subunit: VU14_00840.
(7) (S)-2-Aceto-2-hydroxybutanoate <=> (R)-3-Hydroxy-3-methyl-2-oxopentanoate (R05069, EC 1.1.1.86). Catalysed by ketol-acid reductoisomerase: VU14_21705.
(8) (R)-3-Hydroxy-3-methyl-2-oxopentanoate => (R)-2,3-Dihydroxy-3-methylpentanoate. (R)-2,3-Dihydroxy-3-methylpentanoate + NADP+ <=> (R)-3-Hydroxy-3-methyl-2-oxopentanoate + NADPH + H+ (R05068, EC 1.1.1.86). Catalysed by ketol-acid reductoisomerase: VU14_21705.
(9) (R)-2,3-Dihydroxy-3-methylpentanoate => (S)-3-Methyl-2-oxopentanoic acid. (R)-2,3-Dihydroxy-3-methylpentanoate <=> (S)-3-Methyl-2-oxopentanoic acid + H2O (R05070, EC 4.2.1.9). Catalysed by dihydroxy-acid dehydratase: VU14_00850.
(10) (S)-3-Methyl-2-oxopentanoic acid <=> L-Isoleucine. L-Isoleucine + 2-Oxoglutarate <=> (S)-3-Methyl-2-oxopentanoic acid + L-Glutamate (R02199, EC 2.6.1.42). Catalysed by branched-chain amino acid aminotransferase: VU14_00845.

## Reaction sequence 2
(1) Oxaloacetate + Acetyl-CoA => Citrate. Citrate + CoA <=> Acetyl-CoA + H2O + Oxaloacetate (R00351, EC 2.3.3.1, 2.3.3.5). Catalysed by citrate synthase: gltA (VU14_12615); 2-methylcitrate synthase: VU14_11315.
(2) Citrate => Isocitrate. Citrate <=> cis-Aconitate + H2O (R01325, EC 4.2.1.3). Catalysed by aconitate hydratase 2 / 2-methylisocitrate dehydratase: VU14_02420. Then: Isocitrate <=> cis-Aconitate + H2O (R01900, EC 4.2.1.3). Catalysed by aconitate hydratase 2 / 2-methylisocitrate dehydratase: VU14_02420. Alternatively: Citrate <=> Isocitrate (R01324, EC 4.2.1.3). Catalysed by aconitate hydratase 2 / 2-methylisocitrate dehydratase: VU14_02420.
(3) Isocitrate => 2-Oxoglutarate. Isocitrate + NADP+ <=> Oxalosuccinate + NADPH + H+ (R01899, EC 1.1.1.42). Catalysed by isocitrate dehydrogenase: VU14_15330. Then: Oxalosuccinate <=> 2-Oxoglutarate + CO2 (R00268, EC 1.1.1.42). Catalysed by isocitrate dehydrogenase: VU14_15330. Alternatively: Isocitrate + NADP+ <=> 2-Oxoglutarate + CO2 + NADPH + H+ (R00267, EC 1.1.1.42). Catalysed by isocitrate dehydrogenase: VU14_15330. Alternatively: Isocitrate + NAD+ <=> 2-Oxoglutarate + CO2 + NADH + H+ (R00709, EC 1.1.1.41). Catalysed by isocitrate dehydrogenase (NAD+): VU14_16920.

## Reaction sequence 3
(1) L-Glutamate => N-Acetyl-L-glutamate. Acetyl-CoA + L-Glutamate <=> CoA + N-Acetyl-L-glutamate (R00259, EC 2.3.1.1). Catalysed by amino-acid N-acetyltransferase: VU14_08885.
(2) N-Acetyl-L-glutamate => N-Acetyl-L-glutamate 5-phosphate. ATP + N-Acetyl-L-glutamate <=> ADP + N-Acetyl-L-glutamate 5-phosphate (R02649, EC 2.7.2.8). Catalysed by acetylglutamate kinase: VU14_19520.
(3) N-Acetyl-L-glutamate 5-phosphate => N-Acetyl-L-glutamate 5-semialdehyde. N-Acetyl-L-glutamate 5-semialdehyde + Orthophosphate + NADP+ <=> N-Acetyl-L-glutamate 5-phosphate + NADPH + H+ (R03443, EC 1.2.1.38). Catalysed by N-acetyl-gamma-glutamyl-phosphate reductase: VU14_19525.
(4) N-Acetyl-L-glutamate 5-semialdehyde => N-Acetylornithine. N-Acetylornithine + 2-Oxoglutarate <=> N-Acetyl-L-glutamate 5-semialdehyde + L-Glutamate (R02283, EC 2.6.1.11). Catalysed by acetylornithine/N-succinyldiaminopimelate aminotransferase: VU14_05755.
(5) N-Acetylornithine => L-Ornithine. N-Acetylornithine + H2O <=> Acetate + L-Ornithine (R00669, EC 3.5.1.16). Catalysed by acetylornithine deacetylase: VU14_19530.

## Reaction sequence 4
(1) 3-Methyl-2-oxobutanoic acid + Acetyl-CoA => alpha-Isopropylmalate. alpha-Isopropylmalate + CoA <=> Acetyl-CoA + 3-Methyl-2-oxobutanoic acid + H2O (R01213, EC 2.3.3.13). Catalysed by 2-isopropylmalate synthase: VU14_08120, VU14_18095.
(2) alpha-Isopropylmalate => (2R,3S)-3-Isopropylmalate. alpha-Isopropylmalate <=> 2-Isopropylmaleate + H2O (R03968, EC 4.2.1.33). Catalysed by 3-isopropylmalate/(R)-2-methylmalate dehydratase large subunit: VU14_18105; 3-isopropylmalate/(R)-2-methylmalate dehydratase small subunit: leuD (VU14_18110). Then: (2R,3S)-3-Isopropylmalate <=> 2-Isopropylmaleate + H2O (R04001, EC 4.2.1.33). Catalysed by 3-isopropylmalate/(R)-2-methylmalate dehydratase large subunit: VU14_18105; 3-isopropylmalate/(R)-2-methylmalate dehydratase small subunit: leuD.
(3) (2R,3S)-3-Isopropylmalate => 4-Methyl-2-oxopentanoate. (2R,3S)-3-Isopropylmalate + NAD+ <=> (2S)-2-Isopropyl-3-oxosuccinate + NADH + H+ (R04426, EC 1.1.1.85). Catalysed by 3-isopropylmalate dehydrogenase: VU14_18100. Then: 4-Methyl-2-oxopentanoate + CO2 <=> (2S)-2-Isopropyl-3-oxosuccinate (R01652). Non-enzymatic.

## Reaction sequence 5
(1) Pyruvate + Thiamin diphosphate => 2-(alpha-Hydroxyethyl)thiamine diphosphate. Pyruvate + Thiamin diphosphate <=> 2-(alpha-Hydroxyethyl)thiamine diphosphate + CO2 (R00014, EC 1.2.4.1, 2.2.1.6). Catalysed by pyruvate dehydrogenase E1 component: aceE (VU14_02385); acetolactate synthase I/II/III large subunit: VU14_00835, VU14_17055, VU14_18075; acetolactate synthase I/III small subunit: ilvH; acetolactate synthase II small subunit: VU14_00840.
(2) 2-(alpha-Hydroxyethyl)thiamine diphosphate + Enzyme N6-(lipoyl)lysine <=> [Dihydrolipoyllysine-residue acetyltransferase] S-acetyldihydrolipoyllysine + Thiamin diphosphate (R03270, EC 1.2.4.1). Catalysed by pyruvate dehydrogenase E1 component: aceE.
(3) [Dihydrolipoyllysine-residue acetyltransferase] S-acetyldihydrolipoyllysine => Acetyl-CoA + Enzyme N6-(dihydrolipoyl)lysine. Acetyl-CoA + Enzyme N6-(dihydrolipoyl)lysine <=> CoA + [Dihydrolipoyllysine-residue acetyltransferase] S-acetyldihydrolipoyllysine (R02569, EC 2.3.1.12). Catalysed by pyruvate dehydrogenase E2 component (dihydrolipoyllysine-residue acetyltransferase): aceF (VU14_02390).
  Alternative to steps 1-3: Pyruvate => Acetyl-CoA. Pyruvate + CoA + NAD+ <=> Acetyl-CoA + CO2 + NADH + H+ (R00209, EC 1.2.1.104). Catalysed by pyruvate dehydrogenase E1 component: aceE; dihydrolipoyl dehydrogenase: VU14_02395; pyruvate dehydrogenase E2 component (dihydrolipoyllysine-residue acetyltransferase): aceF. Alternatively: 2 Reduced ferredoxin + Acetyl-CoA + CO2 + 2 H+ <=> 2 Oxidized ferredoxin + Pyruvate + CoA (R01196, EC 1.2.7.1). Catalysed by pyruvate-ferredoxin/flavodoxin oxidoreductase: VU14_05785, VU14_15075. Alternatively: Pyruvate + CoA + Oxidized flavodoxin <=> Acetyl-CoA + CO2 + Reduced flavodoxin (R10866, EC 1.2.8.1). Catalysed by pyruvate-ferredoxin/flavodoxin oxidoreductase: VU14_05785, VU14_15075.
(4) Enzyme N6-(dihydrolipoyl)lysine => Enzyme N6-(lipoyl)lysine. Enzyme N6-(dihydrolipoyl)lysine + NAD+ <=> Enzyme N6-(lipoyl)lysine + NADH + H+ (R07618, EC 1.8.1.4). Catalysed by dihydrolipoyl dehydrogenase: VU14_02395.

## Reaction sequence 6 (genes listed for only part of it)
(1) Pyruvate => (R)-2-Methylmalate. Reaction R07399. No gene is listed for this step.
(2) (R)-2-Methylmalate => 2-Methylmaleate. (R)-2-Methylmalate <=> 2-Methylmaleate + H2O (R03896, EC 4.2.1.35). Catalysed by 3-isopropylmalate/(R)-2-methylmalate dehydratase large subunit: VU14_18105; 3-isopropylmalate/(R)-2-methylmalate dehydratase small subunit: leuD.
(3) 2-Methylmaleate => D-erythro-3-Methylmalate. 2-Methylmaleate + H2O <=> D-erythro-3-Methylmalate (R03898, EC 4.2.1.35). Catalysed by 3-isopropylmalate/(R)-2-methylmalate dehydratase large subunit: VU14_18105; 3-isopropylmalate/(R)-2-methylmalate dehydratase small subunit: leuD.
(4) D-erythro-3-Methylmalate => 2-Oxobutanoate. 2-Oxobutanoate + CO2 + NADH + H+ <=> D-erythro-3-Methylmalate + NAD+ (R00994, EC 1.1.1.85). Catalysed by 3-isopropylmalate dehydrogenase: VU14_18100.

## Further reactions
  L-Aspartate => 4-Phospho-L-aspartate. ATP + L-Aspartate <=> ADP + 4-Phospho-L-aspartate (R00480, EC 2.7.2.4). Catalysed by aspartate kinase: VU14_03130, VU14_08880.
  4-Phospho-L-aspartate => L-Aspartate 4-semialdehyde. L-Aspartate 4-semialdehyde + Orthophosphate + NADP+ <=> 4-Phospho-L-aspartate + NADPH + H+ (R02291, EC 1.2.1.11). Catalysed by aspartate-semialdehyde dehydrogenase: VU14_08340, VU14_12505.
  2-Oxoglutarate <=> L-Glutamate. L-Alanine + 2-Oxoglutarate <=> Pyruvate + L-Glutamate (R00258, EC 2.6.1.2). Catalysed by alanine-synthesizing transaminase: VU14_08615.
  Links 2-Oxoglutarate + L-Phenylalanine and L-Glutamate + Phenylpyruvate. L-Phenylalanine + 2-Oxoglutarate <=> Phenylpyruvate + L-Glutamate (R00694, EC 2.6.1.1). Catalysed by aspartate aminotransferase: VU14_07815.
  Links 2-Oxoglutarate + L-Tyrosine and L-Glutamate + 3-(4-Hydroxyphenyl)pyruvate. L-Tyrosine + 2-Oxoglutarate <=> 3-(4-Hydroxyphenyl)pyruvate + L-Glutamate (R00734, EC 2.6.1.1). Catalysed by aspartate aminotransferase: VU14_07815.
  2-Oxoglutarate => Succinyl-CoA. 2-Oxoglutarate + CoA + NAD+ <=> Succinyl-CoA + CO2 + NADH + H+ (R08549, EC 1.2.1.105). Catalysed by 2-oxoglutarate dehydrogenase E1 component: VU14_12590; dihydrolipoyl dehydrogenase: VU14_02395; 2-oxoglutarate dehydrogenase E2 component (dihydrolipoamide succinyltransferase): VU14_12585.
  2-Oxoadipate => Glutaryl-CoA. 2-Oxoadipate + CoA + NAD+ <=> Glutaryl-CoA + CO2 + NADH + H+ (R01933, EC 1.2.1.-). Catalysed by dihydrolipoyl dehydrogenase: VU14_02395; 2-oxoglutarate dehydrogenase E2 component (dihydrolipoamide succinyltransferase): VU14_12585.
  2-Oxoadipate <=> L-2-Aminoadipate. L-2-Aminoadipate + 2-Oxoglutarate <=> 2-Oxoadipate + L-Glutamate (R01939, EC 2.6.1.39). Catalysed by 2-aminoadipate transaminase: VU14_04300.
  (S)-2-Acetolactate => (R)-Acetoin. (S)-2-Acetolactate <=> (R)-Acetoin + CO2 (R02948, EC 4.1.1.5). Catalysed by acetolactate decarboxylase: VU14_17060.
  3-Methyl-2-oxobutanoic acid => 2-Methylpropanoyl-CoA. 3-Methyl-2-oxobutanoic acid + CoA + NAD+ <=> 2-Methylpropanoyl-CoA + CO2 + NADH + H+ (R01210, EC 1.2.1.25). Catalysed by 2-oxoisovalerate dehydrogenase E1 component subunit alpha: VU14_07385; 2-oxoisovalerate dehydrogenase E1 component subunit beta: VU14_07390; dihydrolipoyl dehydrogenase: VU14_02395; 2-oxoisovalerate dehydrogenase E2 component (dihydrolipoyl transacylase): VU14_07395.
  2-Oxobutanoate <=> (S)-2-Aminobutanoate. (S)-2-Aminobutanoate + 2-Oxoglutarate <=> 2-Oxobutanoate + L-Glutamate (R10991, EC 2.6.1.42). Catalysed by branched-chain amino acid aminotransferase: VU14_00845.
  (S)-3-Methyl-2-oxopentanoic acid => (S)-2-Methylbutanoyl-CoA. (S)-3-Methyl-2-oxopentanoic acid + CoA + NAD+ <=> (S)-2-Methylbutanoyl-CoA + CO2 + NADH + H+ (R03171, EC 1.2.1.25). Catalysed by 2-oxoisovalerate dehydrogenase E1 component subunit alpha: VU14_07385; 2-oxoisovalerate dehydrogenase E1 component subunit beta: VU14_07390; dihydrolipoyl dehydrogenase: VU14_02395; 2-oxoisovalerate dehydrogenase E2 component (dihydrolipoyl transacylase): VU14_07395.
  Oxaloacetate <=> L-Aspartate. L-Aspartate + 2-Oxoglutarate <=> Oxaloacetate + L-Glutamate (R00355, EC 2.6.1.1). Catalysed by aspartate aminotransferase: VU14_07815.
  alpha-Isopropylmalate => (2R,3S)-3-Isopropylmalate. (2R,3S)-3-Isopropylmalate <=> alpha-Isopropylmalate (R10170, EC 4.2.1.33). Catalysed by 3-isopropylmalate/(R)-2-methylmalate dehydratase large subunit: VU14_18105; 3-isopropylmalate/(R)-2-methylmalate dehydratase small subunit: leuD.
  (2R,3S)-3-Isopropylmalate => 4-Methyl-2-oxopentanoate. (2R,3S)-3-Isopropylmalate + NAD+ <=> 4-Methyl-2-oxopentanoate + CO2 + NADH + H+ (R10052, EC 1.1.1.85). Catalysed by 3-isopropylmalate dehydrogenase: VU14_18100.
  4-Methyl-2-oxopentanoate <=> L-Leucine. L-Leucine + 2-Oxoglutarate <=> 4-Methyl-2-oxopentanoate + L-Glutamate (R01090, EC 2.6.1.42). Catalysed by branched-chain amino acid aminotransferase: VU14_00845.
  4-Methyl-2-oxopentanoate => 3-Methylbutanoyl-CoA. 4-Methyl-2-oxopentanoate + CoA + NAD+ <=> 3-Methylbutanoyl-CoA + CO2 + NADH + H+ (R01651, EC 1.2.1.25). Catalysed by 2-oxoisovalerate dehydrogenase E1 component subunit alpha: VU14_07385; 2-oxoisovalerate dehydrogenase E1 component subunit beta: VU14_07390; dihydrolipoyl dehydrogenase: VU14_02395; 2-oxoisovalerate dehydrogenase E2 component (dihydrolipoyl transacylase): VU14_07395.
  L-Alanine <=> Pyruvate. L-Alanine + Glyoxylate <=> Pyruvate + Glycine (R00369, EC 2.6.1.-). Catalysed by 2-aminoadipate transaminase: VU14_04300.
  2-(2'-Methylthio)ethylmalic acid <=> 3-(2'-Methylthio)ethylmalic acid (R08620, EC 4.2.1.170). Catalysed by 3-isopropylmalate/(R)-2-methylmalate dehydratase large subunit: VU14_18105.
  Links 2-Oxo-5-methylthiopentanoic acid and Homomethionine. 2-Oxo-5-methylthiopentanoic acid + L-Amino acid <=> Homomethionine + 2-Oxo acid (R08622, EC 2.6.1.-). Catalysed by branched-chain amino acid aminotransferase: VU14_00845.
  2-(3'-Methylthio)propylmalic acid <=> 3-(3'-Methylthio)propylmalic acid (R08624, EC 4.2.1.170). Catalysed by 3-isopropylmalate/(R)-2-methylmalate dehydratase large subunit: VU14_18105.
  Links 2-Oxo-6-methylthiohexanoic acid and Dihomomethionine. 2-Oxo-6-methylthiohexanoic acid + L-Amino acid <=> Dihomomethionine + 2-Oxo acid (R08626, EC 2.6.1.-). Catalysed by branched-chain amino acid aminotransferase: VU14_00845.
  2-(4'-Methylthio)butylmalic acid <=> 3-(4'-Methylthio)butylmalic acid (R08628, EC 4.2.1.170). Catalysed by 3-isopropylmalate/(R)-2-methylmalate dehydratase large subunit: VU14_18105.
  2-(5'-Methylthio)pentylmalic acid <=> 3-(5'-Methylthio)pentylmalic acid (R08634, EC 4.2.1.170). Catalysed by 3-isopropylmalate/(R)-2-methylmalate dehydratase large subunit: VU14_18105.
  2-(6'-Methylthio)hexylmalic acid <=> 3-(6'-Methylthio)hexylmalic acid (R08641, EC 4.2.1.170). Catalysed by 3-isopropylmalate/(R)-2-methylmalate dehydratase large subunit: VU14_18105.
  2-(7'-Methylthio)heptylmalic acid <=> 3-(7'-Methylthio)heptylmalic acid (R08645, EC 4.2.1.170). Catalysed by 3-isopropylmalate/(R)-2-methylmalate dehydratase large subunit: VU14_18105.

The pathway described above: 2-Oxocarboxylic acid metabolism - Aeromonas hydrophila AH10
KEGG pathway ahi01210
Class: Pathway map

2-Oxocarboxylic acids, also called 2-oxo acids and alpha-keto acids, are the most elementary set of metabolites that includes pyruvate (2-oxopropanoate), 2-oxobutanoate, oxaloacetate (2-oxosuccinate) and 2-oxoglutarate. This diagram illustrates the architecture of chain extension and modification reaction modules for 2-oxocarboxylic acids. The chain extension module RM001 is a tricarboxylic pathway where acetyl-CoA derived carbon is used to extend the chain length by one. The chain modification modules RM002 (including RM032) and RM033, together with a reductive amination step (RC00006 or RC00036), generate basic and branched-chain amino acids, respectively. The modification module RM030 is used in the biosynthesis of glucosinolates, a class of plant secondary metabolites, for conversion to oxime followed by addition of thio-glucose moiety. Furthermore, the chain extension from 2-oxoadipate to 2-oxosuberate is followed by coenzyme B biosynthesis in methonogenic archaea.

## Modules complete in this genome
  Valine/isoleucine biosynthesis, pyruvate => valine / 2-oxobutanoate => isoleucine (M00019)
  Ornithine biosynthesis, glutamate => ornithine (M00028)
  Citrate cycle, first carbon oxidation, oxaloacetate => 2-oxoglutarate (M00010)
  Citrate cycle, second carbon oxidation, 2-oxoglutarate => oxaloacetate (M00011)
  Leucine biosynthesis, 2-oxoisovalerate => 2-oxoisocaproate (M00432)
  Pyruvate oxidation, pyruvate => acetyl-CoA (M00307)
